One subsystem of draft (petemeng/metagenomics-best-practices), a genome-scale metabolic model of an organism or community that the file does not name: 4 reactions and 2 genes.
The model file names no subsystems; reactions are grouped by the subsystem or pathway that their identifiers have in BiGG, VMH, KEGG or MetaCyc, so a group may be only a fragment of its pathway.

1. Selenate adenylyltransferase, EC 2.7.7.4
   ATP + H+ + Selenate → Adenylylselenate + Diphosphate  (cytosol)
   Genes: TRUNC_070__k141_16170_39

2. Adenylyl-selenate kinase, EC 2.7.1.25
   Adenylylselenate + ATP → 3'-Phosphoadenylylselenate + ADP + H+  (cytosol)
   Genes: TRUNC_070__k141_16170_39

3. O3-Acetyl-L-serine acetate-lyase (adding hydrogen sulfide), cytosol, EC 2.5.1.47
   O-Acetyl-L-serine + Selenide → Acetate + Selenocysteine  (cytosol)

4. Selenocysteine lyase (nadph)
   NADPH + Selenocysteine → L-Alanine + NADP+ + Selenide  (cytosol)
   Genes: TRUNC_070__k141_21507_137

Genes: TRUNC_070__k141_16170_39, TRUNC_070__k141_21507_137

Subsystem: Selenoamino acid metabolism